Transport, extracellular in Bordetella genomosp 13 AU7206
Subsystem of EMBL GEMs Bordetella genomosp 13 AU7206, a genome-scale metabolic model of Bordetella genomosp 13 AU7206. It holds 33 reactions and 18 genes.
The model file names no subsystems; reactions are grouped by the subsystem or pathway that their identifiers have in BiGG, VMH, KEGG or MetaCyc, so a group may be only a fragment of its pathway.

1. Acetoacetate transport via proton symport
   Acetoacetate [extracellular space] + H+ [extracellular space] ⇌ Acetoacetate [cytosol] + H+ [cytosol]
   Genes: WP_086079898.1

2. Acetaldehyde reversible transport
   Acetaldehyde [extracellular space] ⇌ Acetaldehyde [cytosol]
   Genes: none (spontaneous)

3. 2 oxoglutarate reversible transport via symport
   2-Oxoglutarate [extracellular space] + H+ [extracellular space] ⇌ 2-Oxoglutarate [cytosol] + H+ [cytosol]
   Genes: WP_086077168.1 or WP_086078451.1

4. L alanine reversible transport via proton symport
   L-Alanine [extracellular space] + H+ [extracellular space] ⇌ L-Alanine [cytosol] + H+ [cytosol]
   Genes: WP_086078978.1

5. Alanine-Sodium symporter
   L-Alanine [extracellular space] + Sodium [extracellular space] → L-Alanine [cytosol] + Sodium [cytosol]
   Genes: WP_086078978.1

6. ARGtiDF
   L-Arginine [extracellular space] ⇌ L-Arginine [cytosol]
   Genes: WP_086077158.1

7. Aspartate transport via proton symport (2 H)
   L-Aspartate [extracellular space] + 2 H+ [extracellular space] → L-Aspartate [cytosol] + 2 H+ [cytosol]
   Genes: WP_086079418.1

8. Butyrate transport via proton symport, reversible
   Butyrate (n-C4:0) [extracellular space] + H+ [extracellular space] ⇌ Butyrate (n-C4:0) [cytosol] + H+ [cytosol]
   Genes: WP_086079898.1

9. Lysine/Cadaverine antiporter
   1,5-Diaminopentane [cytosol] + H+ [extracellular space] + L-Lysine [extracellular space] → H+ [cytosol] + L-Lysine [cytosol] + 1,5-Diaminopentane [extracellular space]

10. LYStiDF
   L-Lysine [extracellular space] ⇌ L-Lysine [cytosol]
   Genes: WP_086077158.1

11. Choline transport via proton symport
   Choline [extracellular space] + H+ [extracellular space] ⇌ Choline [cytosol] + H+ [cytosol]
   Genes: WP_086079744.1

12. CO2 transporter via diffusion
   CO2 [extracellular space] ⇌ CO2 [cytosol]
   Genes: none (spontaneous)

13. D lactate transport via proton symport
   H+ [extracellular space] + D-Lactate [extracellular space] ⇌ H+ [cytosol] + D-Lactate [cytosol]

14. Fumarate transport via proton symport (2 H)
   Fumarate [extracellular space] + 2 H+ [extracellular space] → Fumarate [cytosol] + 2 H+ [cytosol]
   Genes: WP_086079418.1

15. Glycine reversible transport via proton symport
   Glycine [extracellular space] + H+ [extracellular space] ⇌ Glycine [cytosol] + H+ [cytosol]
   Genes: WP_086078978.1

16. H2O transport via diffusion
   H2O [extracellular space] ⇌ H2O [cytosol]
   Genes: none (spontaneous)

17. H2St
   Hydrogen sulfide [extracellular space] ⇌ Hydrogen sulfide [cytosol]
   Genes: none (spontaneous)

18. Potassium reversible transport  via proton symport
   H+ [extracellular space] + Potassium [extracellular space] → H+ [cytosol] + Potassium [cytosol]
   Genes: WP_086077117.1 or WP_086080522.1

19. Lactose transport via proton symport
   H+ [extracellular space] + Lactose [extracellular space] ⇌ H+ [cytosol] + Lactose [cytosol]

20. Malate transport via proton symport (2 H)
   2 H+ [extracellular space] + L-Malate [extracellular space] → 2 H+ [cytosol] + L-Malate [cytosol]
   Genes: WP_086079418.1

21. Sodium proton antiporter  HNA is 11
   Sodium [cytosol] + H+ [extracellular space] → H+ [cytosol] + Sodium [extracellular space]
   Genes: WP_086078258.1 or WP_086079193.1 or WP_086079194.1 or WP_086079196.1 or WP_086079830.1 or WP_086080895.1

22. Nicotinamide acid uptake
   Nicotinamide [extracellular space] → Nicotinamide [cytosol]

23. Ammonia reversible transport
   Ammonium [extracellular space] ⇌ Ammonium [cytosol]
   Genes: WP_086079252.1 (can also be spontaneous)

24. NO transport (diffusion)
   Nitric oxide [extracellular space] ⇌ Nitric oxide [cytosol]

25. O2 transport  diffusion
   O2 [extracellular space] ⇌ O2 [cytosol]
   Genes: none (spontaneous)

26. L proline reversible transport via proton symport
   H+ [extracellular space] + L-Proline [extracellular space] ⇌ H+ [cytosol] + L-Proline [cytosol]
   Genes: WP_086078451.1

27. Pyridoxine transport via diffusion
   Pyridoxine [extracellular space] ⇌ Pyridoxine [cytosol]

28. Spermidine transport out via proton antiport
   Spermidine [cytosol] + H+ [extracellular space] → H+ [cytosol] + Spermidine [extracellular space]
   Genes: WP_086080693.1

29. Succinate transport via proton symport (2 H)
   2 H+ [extracellular space] + Succinate [extracellular space] → 2 H+ [cytosol] + Succinate [cytosol]
   Genes: WP_086079418.1

30. Succinate transport via proton symport
   H+ [extracellular space] + Succinate [extracellular space] ⇌ H+ [cytosol] + Succinate [cytosol]
   Genes: WP_086077168.1

31. Xanthosine transport in via proton symport
   H+ [extracellular space] + Xanthosine [extracellular space] ⇌ H+ [cytosol] + Xanthosine [cytosol]

32. Ornithine transport via diffusion
   Ornithine [extracellular space] ⇌ Ornithine [cytosol]
   Genes: WP_086077158.1

33. Putrescine/ornithine antiporter
   Ornithine [cytosol] + Putrescine [extracellular space] ⇌ Putrescine [cytosol] + Ornithine [extracellular space]
   Genes: WP_086080655.1

Genes: WP_086079898.1, WP_086077168.1, WP_086078451.1, WP_086078978.1, WP_086077158.1, WP_086079418.1, WP_086079744.1, WP_086077117.1, WP_086080522.1, WP_086078258.1, WP_086079193.1, WP_086079194.1, WP_086079196.1, WP_086079830.1, WP_086080895.1, WP_086079252.1, WP_086080655.1, WP_086080693.1